One subsystem of AGORA2 Streptococcus agalactiae STIR CD 22, a genome-scale metabolic model of Streptococcus agalactiae STIR CD 22, version 2.01: 29 reactions and 28 genes.

- chorismate + L-glutamine => 4-amino-4-deoxychorismate + L-glutamate in the cytosol. 4-amino-4-deoxychorismate synthase (EC 2.6.1.85), encoded by 1154850.3.1088_21.peg or 1154850.3.1401_22.peg.
- 4-amino-4-deoxychorismate => 4-Aminobenzoate + H+ + Pyruvate in the cytosol. 4-aminobenzoate synthase (EC 4.1.3.38), encoded by 1154850.3.1401_22.peg.
- 2-Amino-4-hydroxy-6-hydroxymethyl-7,8-dihydropteridine + 4-Aminobenzoate => Dihydropteroate + H2O in the cytosol. dihydropteroate synthase (EC 2.5.1.15), encoded by (SAG0126_RS116400 or WP_000690159.1) or aroA [WP_000772014.1].
- ATP + Dihydropteroate + L-glutamate => ADP + 7,8-Dihydrofolate + H+ + phosphate in the cytosol. dihydrofolate synthase (EC 6.3.2.12), encoded by 1154850.3.1053_11_19.peg.
- 7,8-Dihydrofolate + NADP+ <=> Folate + NADPH in the cytosol. dihydrofolate reductase (EC 1.5.1.3), encoded by SAG0126_RS111845 or QOR44_RS06445 [WP_000166043.1] or WP_000358401.1.
- 7,8-Dihydrofolate + H+ + NADPH <=> NADP+ + 5,6,7,8-Tetrahydrofolate in the cytosol. Dihydrofolate Reductase (EC 1.5.1.3), encoded by 1154850.3.2000_12.peg.
- 5-formyltetrahydrofolate(2-) + L-glutamate <=> H+ + N-Formyl-L-glutamate + 5,6,7,8-Tetrahydrofolate in the cytosol. 5-Formyltetrahydrofolate:L-glutamate N-formiminotransferase, encoded by fmt [WP_000163893.1] or SAG0126_RS120830.
- ATP + L-glutamate + 5,6,7,8-Tetrahydrofolate => ADP + H+ + phosphate + Tetrahydrofolyl-[Glu](2) in the cytosol. TetrahydrofolateL-glutamate gamma-ligase (ADP-forming) (EC 6.3.2.17), encoded by 1154850.3.1053_11_19.peg.
- ATP + Formate + 5,6,7,8-Tetrahydrofolate => 10-Formyltetrahydrofolate + ADP + phosphate in the cytosol. Formate-Tetrahydrofolate Ligase (EC 6.3.2.17), encoded by SAG0126_RS119630 or WP_000845309.1.
- 10-Formyltetrahydrofolate + ATP + 4 L-glutamate => 10-formyltetrahydrofolate-[Glu](5) + ADP + 3 H2O + H+ + phosphate in the cytosol. Folylpolyglutamate Synthetase (10Fthf) (EC 6.3.2.17), encoded by (SAG0126_RS116390 or WP_000222122.1) and SAG0126_RS116390.
- H2O + 5,10-Methenyltetrahydrofolate <=> 10-Formyltetrahydrofolate + H+ in the cytosol. Methenyltetrahydrofolate Cyclohydrolase (EC 3.5.4.9), encoded by (WP_000845309.1 or SAG0126_RS119630) or (SAG0126_RS113080 and SAG0126_RS113080).
- 5-Formiminotetrahydrofolate + L-glutamate <=> N-Formimidoyl-L-glutamate + H+ + 5,6,7,8-Tetrahydrofolate in the cytosol. Glutamate formiminotransferase (EC 2.1.2.5) @ Glutamate formyltransferase, encoded by fmt [WP_000163893.1] or SAG0126_RS120830.
- Glycine + NAD+ + 5,6,7,8-Tetrahydrofolate => CO2 + 5,10-Methylenetetrahydrofolate + NADH + Ammonium in the cytosol. Glycine Cleavage System (EC 2.1.2.10), encoded by WP_000685111.1 or SAG0126_RS117695.
- 5-Methyltetrahydrofolate + NADP+ <=> 2 H+ + 5,10-Methylenetetrahydrofolate + NADPH in the cytosol. methylenetetrahydrofolate reductase NADPH2 (EC 1.5.1.20), encoded by SAG0126_RS111740.
- 5,10-Methylenetetrahydrofolate + NADP+ <=> 5,10-Methenyltetrahydrofolate + NADPH in the cytosol. Methylenetetrahydrofolate Dehydrogenase (NADP) (EC 1.5.1.5), encoded by SAG0126_RS113080 and SAG0126_RS113080.
- 5-formyltetrahydrofolate(2-) + H+ <=> H2O + 5,10-Methenyltetrahydrofolate in the cytosol. aminomethyltransferase, encoded by SAG0126_RS117695 or WP_000685111.1.
- N2-Formyl-N1-(5-phospho-D-ribosyl)glycinamide + 2 H+ + 5,6,7,8-Tetrahydrofolate <=> N1-(5-Phospho-D-ribosyl)glycinamide + H2O + 5,10-Methenyltetrahydrofolate in the cytosol. rxn03005, encoded by SAG0126_RS117695 or WP_000685111.1.
- 2-Amino-4-hydroxy-6-hydroxymethyl-7,8-dihydropteridine diphosphate + 4-Aminobenzoate => Dihydropteroate + Diphosphate in the cytosol. dihydropteroate synthase (EC 2.5.1.15), encoded by 1154850.3.1051.peg.
- 7,8-dihydroneopterin 3-triphosphate(4-) + 3 H2O => Dihydroneopterin + 2 H+ + 3 phosphate in the cytosol. alkaline phosphatase (Dihydroneopterin) (EC 3.1.3.1), encoded by QOR44_RS06790 [WP_000721261.1].
- Dihydroneopterin => 2-Amino-4-hydroxy-6-hydroxymethyl-7,8-dihydropteridine + glycolaldehyde in the cytosol. dihydroneopterin aldolase (EC 4.1.2.25), encoded by 1154850.3.1050_7.peg.
- 2-Amino-4-hydroxy-6-hydroxymethyl-7,8-dihydropteridine + ATP => 2-Amino-4-hydroxy-6-hydroxymethyl-7,8-dihydropteridine diphosphate + AMP + H+ in the cytosol. 2-amino-4-hydroxy-6-hydroxymethyldihydropteridine diphosphokinase (EC 2.7.6.3), encoded by 1154850.3.1049.peg.
- meso-2,6-Diaminoheptanedioate + H2O + NADP+ <=> H+ + L-2-Amino-6-oxopimelate + NADPH + Ammonium in the cytosol. Meso-diaminopimelate D-dehydrogenase (EC 1.4.1.16), encoded by WP_000200435.1.
- 7,8-dihydroneopterin 3-triphosphate(4-) + H2O => Dihydroneopterin monophosphate + H+ + Diphosphate in the cytosol. Dihydroneopterin triphosphate pyrophosphatase (EC 3.6.1.-), no gene assigned.
- Dihydroneopterin monophosphate + H2O => Dihydroneopterin + phosphate in the cytosol. Dihydroneopterin monophosphate dephosphorylase (EC 3.6.1.-), no gene assigned.
- 5-formyltetrahydrofolate(2-) + ATP => ADP + 5,10-Methenyltetrahydrofolate + phosphate in the cytosol. 5-Formethyltetrahydrofolate Cyclo-Ligase (EC 6.3.3.2), encoded by SAG0126_RS121285 or WP_000412413.1.
- GTP + H2O => Formamidopyrimidine nucleoside triphosphate in the cytosol. GTP 7, 8-8, 9-Dihydrolase (EC 3.5.4.16), encoded by SAG0126_RS116395.
- Formamidopyrimidine nucleoside triphosphate + H2O => 2,5-Diaminopyrimidine nucleoside triphosphate + Formate + H+ in the cytosol. Formamidopyrimidine Nucleoside Triphosphate 7, 8-8, 9-Dihydrolase (EC 3.5.4.16), encoded by SAG0126_RS116395.
- 2,5-Diaminopyrimidine nucleoside triphosphate => 2,5-Diamino-6-(5-triphosphoryl-3,4-trihydroxy-2-oxopentyl)- amino-4-oxopyrimidine in the cytosol. GTP 7, 8-8, 9-Dihydrolase (EC 3.5.4.16), encoded by SAG0126_RS116395.
- 7,8-dihydroneopterin 3-triphosphate(4-) + H2O => 2,5-Diamino-6-(5-triphosphoryl-3,4-trihydroxy-2-oxopentyl)- amino-4-oxopyrimidine in the cytosol. 2-Amino-4-Hydroxy-6- (Erythro-1, 2, 3-Trihydroxypropyl) Dihydropteridine Triphosphate 7, 8-8, 9-Dihydrolase (EC 3.5.4.16), encoded by SAG0126_RS116395.

Subsystem: Folate metabolism